Pseudomonas_aeruginosa_F34365_SEED_model (liaochen1988/Source_code_for_Pseudomonas_Metabolomics_Paper): Valine, leucine and isoleucine degradation
Organism: Pseudomonas aeruginosa
22 reactions and 34 genes.
The model file names no subsystems; reactions are grouped by the subsystem or pathway that their identifiers have in BiGG, VMH, KEGG or MetaCyc, so a group may be only a fragment of its pathway.

reaction | equation | compartment | EC | gene rule | PMID
rxn02933_c0: (2S,3S)-3-hydroxy-2-methylbutanoyl-CoA:NAD+ oxidoreductase | NAD + 2-methyl-3-hydroxy-butyryl-CoA <=> NADH + H+ + 2-Methylacetoacetyl-CoA | cytosol_0 | 1.1.1.178, 1.1.1.35 | (unknown gene and (fig|287.6616.peg.2596 or fig|287.6616.peg.5704 or fig|287.6616.peg.3488 or fig|287.6616.peg.3606 or fig|287.6616.peg.2053)) or (fig|287.6616.peg.5704 or fig|287.6616.peg.3488 or fig|287.6616.peg.2053 or fig|287.6616.peg.3606 or fig|287.6616.peg.2596) | -
rxn00676_c0: acetyl CoA propanoyl CoA 2 C acetyltransferase | Acetyl-CoA + Propionyl-CoA <=> CoA + 2-Methylacetoacetyl-CoA | cytosol_0 | 2.3.1.16, 2.3.1.9 | fig|287.6616.peg.1040 or fig|287.6616.peg.3489 or fig|287.6616.peg.2054 or fig|287.6616.peg.2597 or fig|287.6616.peg.5263 or fig|287.6616.peg.1593 | -
rxn01925_c0: 2 methylpropanoyl CoA enzyme N6 dihydrolipoyllysine S 2 methylpropanoyltransferase | Dihydrolipoamide + Isobutyryl-CoA <=> CoA + S-(2-Methylpropionyl)-dihydrolipoamide | cytosol_0 | 2.3.1.168 | fig|287.6616.peg.2924 or fig|287.6616.peg.1632 | -
rxn07431_c0: rxn07431 | Lipoamide + 2-Methyl-1-hydroxypropyl-TPP <=> TPP + S-(2-Methylpropionyl)-dihydrolipoamide | cytosol_0 | 1.2.4.4 | (fig|287.6616.peg.1631 or fig|287.6616.peg.2925) and (fig|287.6616.peg.2926 or fig|287.6616.peg.1630) | -
rxn07434_c0: rxn07434 | TPP + H+ + 3MOP => CO2 + 2-Methyl-1-hydroxybutyl-TPP | cytosol_0 | 1.2.4.4 | (fig|287.6616.peg.1631 or fig|287.6616.peg.2925) and (fig|287.6616.peg.1630 or fig|287.6616.peg.2926) | -
rxn07435_c0: rxn07435 | Lipoamide + 2-Methyl-1-hydroxybutyl-TPP <=> TPP + S-(2-Methylbutanoyl)-dihydrolipoamide-E | cytosol_0 | 1.2.4.4 | (fig|287.6616.peg.2925 or fig|287.6616.peg.1631) and (fig|287.6616.peg.1630 or fig|287.6616.peg.2926) | -
rxn07433_c0: rxn07433 | Lipoamide + 3-Methyl-1-hydroxybutyl-TPP <=> TPP + S-(3-Methylbutanoyl)-dihydrolipoamide-E | cytosol_0 | 1.2.4.4 | (fig|287.6616.peg.1631 or fig|287.6616.peg.2925) and (fig|287.6616.peg.1630 or fig|287.6616.peg.2926) | -
rxn07430_c0: rxn07430 | TPP + H+ + 3-Methyl-2-oxobutanoate => CO2 + 2-Methyl-1-hydroxypropyl-TPP | cytosol_0 | 1.2.4.4 | (fig|287.6616.peg.1631 or fig|287.6616.peg.2925) and (fig|287.6616.peg.2926 or fig|287.6616.peg.1630) | -
rxn07432_c0: rxn07432 | TPP + H+ + 4MOP => CO2 + 3-Methyl-1-hydroxybutyl-TPP | cytosol_0 | 1.2.4.4 | (fig|287.6616.peg.2926 or fig|287.6616.peg.1630) and (fig|287.6616.peg.1631 or fig|287.6616.peg.2925) | -
rxn06586_c0: 3 methylbutanoyl CoA enzyme N6 dihydrolipoyllysine S 3 methylbutanoyltransferase | Dihydrolipoamide + Isovaleryl-CoA <=> CoA + S-(3-Methylbutanoyl)-dihydrolipoamide-E | cytosol_0 | 2.3.1.168 | fig|287.6616.peg.1632 or fig|287.6616.peg.2924 | -
rxn06335_c0: S 2 methylbutanoyl CoA enzyme N6 dihydrolipoyllysine S 2 methylbutanoyltransferase | Dihydrolipoamide + 2-Methylbutyryl-CoA <=> CoA + S-(2-Methylbutanoyl)-dihydrolipoamide-E | cytosol_0 | 2.3.1.168 | fig|287.6616.peg.1632 or fig|287.6616.peg.2924 | -
rxn01504_c0: S 3 Hydroxy 3 methylglutaryl CoA hydro lyase trans 3 methylglutaconyl CoA forming | HMG-CoA <=> H2O + 3-Methylglutaconyl-CoA | cytosol_0 | 4.2.1.18 | fig|287.6616.peg.3191 or fig|287.6616.peg.3191 | -
rxn02889_c0: 3-Methylcrotonoyl-CoA:carbon-dioxide ligase (ADP-forming) | ATP + H2CO3 + Dimethylacryloyl-CoA <=> ADP + Phosphate + H+ + 3-Methylglutaconyl-CoA | cytosol_0 | 6.4.1.4 | fig|287.6616.peg.3192 or (unknown gene and fig|287.6616.peg.3190) | -
rxn01575_c0: L-Isoleucine:2-oxoglutarate aminotransferase | 2-Oxoglutarate + L-Isoleucine <=> L-Glutamate + 3MOP | cytosol_0 | 2.6.1.42 | fig|287.6616.peg.5502 | -
rxn00903_c0: L-Valine:2-oxoglutarate aminotransferase | 2-Oxoglutarate + L-Valine <=> L-Glutamate + 3-Methyl-2-oxobutanoate | cytosol_0 | 2.6.1.42, 2.6.1.6 | fig|287.6616.peg.5502 | -
rxn00806_c0: L-Leucine:2-oxoglutarate aminotransferase | 2-Oxoglutarate + L-Leucine <=> L-Glutamate + 4MOP | cytosol_0 | 2.6.1.42, 2.6.1.6, 2.6.1.67 | fig|287.6616.peg.5502 | -
rxn02949_c0: (S)-3-Hydroxyisobutyryl-CoA hydro-lyase | H2O + Methacrylyl-CoA <=> (S)-3-Hydroxyisobutyryl-CoA | cytosol_0 | 4.2.1.17 | fig|287.6616.peg.1621 or fig|287.6616.peg.4743 or fig|287.6616.peg.5704 or fig|287.6616.peg.4294 or fig|287.6616.peg.2053 or fig|287.6616.peg.2324 or fig|287.6616.peg.4053 or fig|287.6616.peg.2235 or fig|287.6616.peg.3488 | -
rxn03433_c0: (S)-3-Hydroxyisobutyryl-CoA hydrolase | H2O + (S)-3-Hydroxyisobutyryl-CoA => CoA + H+ + 3-Hydroxyisobutyrate | cytosol_0 | 3.1.2.4 | fig|287.6616.peg.4612 or fig|287.6616.peg.4612 | -
rxn02934_c0: (2S,3S)-3-Hydroxy-2-methylbutanoyl-CoA hydro-liase | 2-methyl-3-hydroxy-butyryl-CoA <=> H2O + Tiglyl-CoA | cytosol_0 | 4.2.1.17 | fig|287.6616.peg.4294 or fig|287.6616.peg.2053 or fig|287.6616.peg.2324 or fig|287.6616.peg.5704 or fig|287.6616.peg.4743 or fig|287.6616.peg.1621 or fig|287.6616.peg.3488 or fig|287.6616.peg.2235 or fig|287.6616.peg.4053 | -
rxn02866_c0: 3-Methylbutanoyl-CoA:(acceptor) 2,3-oxidoreductase | FADH2 + Dimethylacryloyl-CoA => FAD + H+ + Isovaleryl-CoA | cytosol_0 | 1.3.8.4, 1.3.99.10, 1.3.99.3 | fig|287.6616.peg.3189 | -
rxn02925_c0: L-Alanine:3-oxopropanoate aminotransferase | L-Alanine + 3-Oxo-2-methylpropanoate <=> Pyruvate + L-3-Amino-isobutyrate | cytosol_0 | 2.6.1.18 | fig|287.6616.peg.231 or fig|287.6616.peg.140 or fig|287.6616.peg.5835 or fig|287.6616.peg.316 | -
rxn00807_c0: (2S)-alpha-Leucine 2,3-aminomutase | L-Leucine <=> L-beta-Leucine | cytosol_0 | 5.4.3.7 | fig|287.6616.peg.735 | -

Genes: fig|287.6616.peg.1631, fig|287.6616.peg.2925, fig|287.6616.peg.2926, fig|287.6616.peg.1630, fig|287.6616.peg.4612, fig|287.6616.peg.2596, fig|287.6616.peg.5704, fig|287.6616.peg.3488, fig|287.6616.peg.3606, fig|287.6616.peg.2053, fig|287.6616.peg.2924, fig|287.6616.peg.1632, fig|287.6616.peg.3191, fig|287.6616.peg.5502, fig|287.6616.peg.1621, fig|287.6616.peg.4743, fig|287.6616.peg.4294, fig|287.6616.peg.2324, fig|287.6616.peg.4053, fig|287.6616.peg.2235, fig|287.6616.peg.3189, fig|287.6616.peg.231, fig|287.6616.peg.140, fig|287.6616.peg.5835, fig|287.6616.peg.316, fig|287.6616.peg.3192, fig|287.6616.peg.3190, fig|287.6616.peg.735, fig|287.6616.peg.1040, fig|287.6616.peg.3489, fig|287.6616.peg.2054, fig|287.6616.peg.2597, fig|287.6616.peg.5263, fig|287.6616.peg.1593